Peptidoglycan biosynthesis in Mycobacterium tuberculosis variant bovis AF2122/97
Subsystem of KBase model GCF_000195835.1, a genome-scale metabolic model of Mycobacterium tuberculosis variant bovis AF2122/97. It holds 7 reactions and 5 genes.
The model file names no subsystems; reactions are grouped by the subsystem or pathway that their identifiers have in BiGG, VMH, KEGG or MetaCyc, so a group may be only a fragment of its pathway.

1. Undecaprenyl-diphosphate phosphohydrolase, EC 3.6.1.27
   H2O + Bactoprenyl diphosphate -> Phosphate + 2 H+ + Undecaprenylphosphate  (cytosol)
   Genes: Mb2160c

2. UDPMurAc(oyl-L-Ala-D-gamma-Glu-L-Lys-D-Ala-D-Ala):undecaprenyl-phosphate phospho-N-acetylmuramoyl-pentapeptide-transferase, EC 2.7.8.13
   Undecaprenylphosphate + UDPMurAc(oyl-L-Ala-D-gamma-Glu-L-Lys-D-Ala-D-Ala) <-> UMP + MurAc(oyl-L-Ala-D-gamma-Glu-L-Lys-D-Ala-D-Ala)-diphospho- undecaprenol  (cytosol)
   Genes: Mb2180c

3. UDP-N-acetylmuramoyl-L-alanyl-gamma-D-glutamyl-meso-2,6-diaminopimeloyl-D-alanyl-D-alanine:undecaprenyl-phosphate phospho-N-acetylmuramoyl-pentapeptide-transferase, EC 2.7.8.13
   Undecaprenylphosphate + UDP-N-acetylmuramoyl-L-alanyl-D-glutamyl-6-carboxy-L-lysyl-D-alanyl- D-alanine <-> UMP + Undecaprenyl-diphospho-N-acetylmuramoyl-L-alanyl-D-glutamyl-meso-2-6-diaminopimeloyl-D-alanyl-D-alanine  (cytosol)
   Genes: Mb2180c

4. UDP-N-acetyl-D-glucosamine:undecaprenyl-diphospho-N-acetylmuramoyl-L-alanyl-gamma-D-glutamyl-meso-2,6-diaminopimeloyl-D-alanyl-D-alanine 4-beta-N-acetylglucosaminlytransferase, EC 2.4.1.227
   UDP-N-acetylglucosamine + Undecaprenyl-diphospho-N-acetylmuramoyl-L-alanyl-D-glutamyl-meso-2-6-diaminopimeloyl-D-alanyl-D-alanine <-> UDP + Undecaprenyl-diphospho-N-acetylmuramoyl--N-acetylglucosamine-L-ala-D-glu-meso-2-6-diaminopimeloyl-D-ala-D-ala  (cytosol)
   Genes: Mb2177c

5. Undecaprenyl-diphospho-N-acetylmuramoyl-(N-acetylglucosamine)-, EC 6.3.1.2
   ATP + NH3 + Undecaprenyl-diphospho-N-acetylmuramoyl--N-acetylglucosamine-L-ala-D-glu-meso-2-6-diaminopimeloyl-D-ala-D-ala -> ADP + Phosphate + H+ + Undecaprenyl-diphospho-N-acetylmuramoyl-(N-acetylglucosamine)-L-alanyl-D-glutaminyl-meso-2,6-diaminopimeloyl-D-alanyl-D-alanine  (cytosol)
   Genes: Mb2246c and Mb2244

6. UDP-N-acetyl-D-glucosamine:N-acetyl-alpha-D-muramyl(oyl-L-Ala-gamma-D-Glu-L-Lys-D-Ala-D-Ala)-diphosphoundecaprenol 4-beta-N-acetylglucosaminlytransferase, EC 2.4.1.227
   UDP-N-acetylglucosamine + MurAc(oyl-L-Ala-D-gamma-Glu-L-Lys-D-Ala-D-Ala)-diphospho- undecaprenol <-> UDP + Undecaprenyl-diphospho-N-acetylmuramoyl-(N-acetylglucosamine)-L-alanyl-gamma-D-glutamyl-L-lysyl-D-alanyl-D-alanine  (cytosol)
   Genes: Mb2177c

7. Undecaprenyl-diphospho-N-acetylmuramoyl-(N-acetylglucosamine)-L-alanyl-gamma-D-glutamyl-L-lysyl-D-alanyl-D-alanine:ammonia ligase (ADP-forming), EC 6.3.5.-
   ATP + NH3 + Undecaprenyl-diphospho-N-acetylmuramoyl-(N-acetylglucosamine)-L-alanyl-gamma-D-glutamyl-L-lysyl-D-alanyl-D-alanine -> ADP + Phosphate + H+ + Undecaprenyl-diphospho-N-acetylmuramoyl-(N-acetylglucosamine)-L-alanyl-D-isoglutaminyl-L-lysyl-D-alanyl-D-alanine  (cytosol)
   Genes: Mb2246c and Mb2244

Genes: Mb2177c, Mb2180c, Mb2246c, Mb2244, Mb2160c